One subsystem of Path2Models BMID000000141412, a genome-scale metabolic model of Staphylococcus aureus (strain JH9): 4 reactions and 7 genes.
The model assigns no subsystems; reactions are grouped by the KEGG pathway of their KEGG reaction, so a group may be only a fragment of its pathway. Arrows are two-way because the pipeline did not curate directions.

1. D-alanine:D-alanine ligase (ADP-forming), EC 6.3.2.4
   H(+) + D-alanyl-D-alanine + ADP + phosphate ⇌ 2 D-alanine zwitterion + ATP  (intracellular)
   Genes: SaurJH9_2120

2. D-Alanine:2-oxoglutarate aminotransferase, EC 2.6.1.21
   pyruvate + D-glutamate ⇌ D-alanine zwitterion + 2-oxoglutarate  (intracellular)
   Genes: SaurJH9_1805

3. alanine racemase, EC 5.1.1.1
   D-alanine zwitterion ⇌ L-alanine zwitterion  (intracellular)
   Genes: SaurJH9_1460 or SaurJH9_1565 or SaurJH9_2107

4. D-Alanine:poly(ribitol phosphate) ligase (AMP-forming), EC 6.1.1.13
   H(+) + diphosphate(3-) + AMP + O-D-alanyl-poly(ribitol phosphate) ⇌ D-alanine zwitterion + poly(ribitol phosphate) + ATP  (intracellular)
   Genes: SaurJH9_0932 or SaurJH9_0934

Genes: SaurJH9_2120, SaurJH9_1805, SaurJH9_1460, SaurJH9_1565, SaurJH9_2107, SaurJH9_0932, SaurJH9_0934

Subsystem: D-Alanine metabolism